Citrate cycle (TCA cycle) in Ligilactobacillus ruminis DPC 6832
Subsystem of Lactobacillus ruminis DPC 6832 (Tjmoutinho/Lactobacillus), a genome-scale metabolic model of Ligilactobacillus ruminis DPC 6832. It holds 5 reactions and 3 genes.
The model file names no subsystems; reactions are grouped by the subsystem or pathway that their identifiers have in BiGG, VMH, KEGG or MetaCyc, so a group may be only a fragment of its pathway.

- NADP + Isocitrate ⇌ NADPH + H+ + Oxalosuccinate in the cytosol. Isocitrate:NADP+ oxidoreductase (decarboxylating) (EC 1.1.1.42), encoded by 1402208_._3_._peg_._1123.
- H+ + Oxalosuccinate → CO2 + 2-Oxoglutarate in the cytosol. oxalosuccinate carboxy-lyase (2-oxoglutarate-forming) (EC 1.1.1.42, 4.1.1.-), encoded by 1402208_._3_._peg_._1123.
- Isocitrate ⇌ H2O + cis-Aconitate in the cytosol. isocitrate hydro-lyase (cis-aconitate-forming) (EC 4.2.1.3), encoded by 1402208_._3_._peg_._239.
- Citrate ⇌ H2O + cis-Aconitate in the cytosol. citrate hydro-lyase (cis-aconitate-forming) (EC 4.2.1.3, 4.2.1.4), encoded by 1402208_._3_._peg_._239.
- H2O + Acetyl-CoA + Oxaloacetate → CoA + H+ + Citrate in the cytosol. acetyl-CoA:oxaloacetate C-acetyltransferase (thioester-hydrolysing) (EC 2.3.3.1, 2.3.3.16, 2.3.3.3), encoded by 1402208_._3_._peg_._240.